AGORA2 Streptococcus pneumoniae 5185 06: Purine catabolism
Organism: Streptococcus pneumoniae 5185 06
7 reactions and 6 genes.

1. 5aizc decarboxylase (5AIZCDC), EC 4.1.1.21
   5-amino-1-(5-phospho-D-ribosyl)imidazole-4-carboxylate + proton -> 5-amino-1-(5-phospho-D-ribosyl)imidazole + Carbon dioxide  (cytosol)
   Genes: (SPAR127_RS03640 and SPAR127_RS03645) or SPAR127_RS03645 or SPAR127_RS03640

2. Purine-Nucleoside Phosphorylase (Deoxyadenosine) (PUNP2), EC 2.4.2.1
   2-deoxyadenosine + hydrogenphosphate <-> 2-Deoxy-D-ribose 1-phosphate + Adenine  (cytosol)
   Genes: SPAR127_RS09640 or SPAR127_RS09660

3. Purine-Nucleoside Phosphorylase (Deoxyguanosine) (PUNP4), EC 2.4.2.1, 2.4.2.4
   Deoxyguanosine + hydrogenphosphate <-> 2-Deoxy-D-ribose 1-phosphate + Guanine  (cytosol)
   Genes: SPAR127_RS09640 or SPAR127_RS09660

4. Purine-Nucleoside Phosphorylase (Deoxyinosine) (PUNP6), EC 2.4.2.1, 2.4.2.4
   Deoxyinosine + hydrogenphosphate <-> 2-Deoxy-D-ribose 1-phosphate + Hypoxanthine  (cytosol)
   Genes: SPAR127_RS09660 or SPAR127_RS09640

5. Purine-Nucleoside Phosphorylase (Inosine) (PUNP5), EC 2.4.2.1, 2.4.2.15
   Inosine + hydrogenphosphate <-> Hypoxanthine + alpha-D-Ribose 1-phosphate  (cytosol)
   Genes: SPAR127_RS09640 or SPAR127_RS09660

6. Purine-Nucleoside Phosphorylase (Guanosine) (PUNP3), EC 2.4.2.1, 2.4.2.15
   Guanosine + hydrogenphosphate <-> Guanine + alpha-D-Ribose 1-phosphate  (cytosol)
   Genes: SPAR127_RS09660 or SPAR127_RS09640

7. xanthine phosphoribosyltransferase (XPPT), EC 2.4.2.22, 2.4.2.8
   5-Phospho-alpha-D-ribose 1-diphosphate + Xanthine -> Diphosphate + Xanthosine 5-phosphate  (cytosol)
   Genes: SPAR127_RS03400 or SPAR127_RS11540